1382920.3 (emmamglass/PATHGENN): Phenylalanine, tyrosine and tryptophan biosynthesis
Organism: Helicobacter pylori oki102
18 reactions and 21 genes.
The model file names no subsystems; reactions are grouped by the subsystem or pathway that their identifiers have in BiGG, VMH, KEGG or MetaCyc, so a group may be only a fragment of its pathway.
The model names genes by KEGG entries, such as hpyb:HPOKI102_06630. These are probably homologs, not this organism's own genes.

1. Shikimate 5-Dehydrogenase (rxn27110_c), EC 1.1.1.25, 1.1.1.282
   Shikimate + NADP <=> NADPH + H+ + 3-Dehydroshikimate  (cytosol)
   Genes: hpyb:HPOKI102_06630

2. 3-DEHYDROQUINATE-DEHYDRATASE-RXN (rxn30580_c), EC 4.2.1.10
   5-Dehydroquinate <=> 3-Dehydroshikimate + H2O  (cytosol)
   Genes: hpyb:HPOKI102_02350

3. L-Arogenate hydro-lyase (decarboxylating) (rxn19253_c), EC 4.2.1.51, 4.2.1.91
   Pretyrosine + H+ => L-Phenylalanine + H2O + CO2  (cytosol)
   Genes: pge:LG71_10090 or ipo:Ilyop_1568

4. ATP:shikimate 3-phosphotransferase (rxn38710_c), EC 2.7.1.71
   ATP + Shikimate <=> ADP + H+ + 3-phosphoshikimate  (cytosol)
   Genes: hpyb:HPOKI102_01085

5. 3-Phosphoshikimate 1-Carboxyvinyltransferase (rxn33166_c), EC 2.5.1.19
   3-phosphoshikimate + Phosphoenolpyruvate => Phosphate + 5-O--1-Carboxyvinyl-3-phosphoshikimate  (cytosol)
   Genes: rar:RIA_1481 or hpyb:HPOKI102_05530

6. Chorismate Synthase (rxn32460_c), EC 4.2.3.5
   5-O--1-Carboxyvinyl-3-phosphoshikimate => Chorismate + Phosphate  (cytosol)
   Genes: hpyb:HPOKI102_03695

7. Chorismate Mutase (rxn33299_c), EC 5.4.99.5
   Chorismate => Prephenate  (cytosol)
   Genes: hpyb:HPOKI102_01760

8. Prephenate Dehydratase (rxn33346_c), EC 4.2.1.51, 4.2.1.91
   H+ + Prephenate => Phenylpyruvate + H2O + CO2  (cytosol)
   Genes: pge:LG71_10090 or ipo:Ilyop_1568

9. Prephenate Dehydrogenase (rxn33078_c), EC 1.3.1.12
   NAD + Prephenate => NADH + CO2 + p-hydroxyphenylpyruvate  (cytosol)
   Genes: hpyb:HPOKI102_00375

10. ANS (rxn38043_c), EC 4.1.3.27
   L-Glutamine + Chorismate => Pyruvate + L-Glutamate + H+ + Anthranilate  (cytosol)
   Genes: hpy:HP1282 or hpyl:HPOK310_1173 or hpyb:HPOKI102_06795

11. ANPRT (rxn38274_c), EC 2.4.2.18
   Anthranilate + PRPP => N-5-phosphoribosyl-anthranilate + PPi + H+  (cytosol)
   Genes: hpyb:HPOKI102_06785 or daa:AKL17_1428

12. Pra Isomerase (rxn28082_c), EC 5.3.1.24
   N-5-phosphoribosyl-anthranilate <=> 1-(2-carboxyphenylamino)-1-deoxyribulose 5-phosphate  (cytosol)
   Genes: hpyb:HPOKI102_06780

13. 1-(2-Carboxyphenylamino)-1-deoxy-D-ribulose-5-phosphate (rxn33706_c), EC 4.1.1.48
   1-(2-carboxyphenylamino)-1-deoxyribulose 5-phosphate + H+ => Indoleglycerol phosphate + H2O + CO2  (cytosol)
   Genes: hpyb:HPOKI102_01685 or hpyb:HPOKI102_06780

14. (1S,2R)-1-C-(Indol-3-Yl)Glycerol 3-Phosphate D-Glyceraldehyde-3-Phosphate-Lyase (rxn33281_c), EC 4.1.2.8, 4.2.1.20
   Indoleglycerol phosphate <=> indol + Glyceraldehyde3-phosphate  (cytosol)
   Genes: hpyb:HPOKI102_06770 or hpyb:HPOKI102_06775

15. L-Serine hydro-lyase (adding indoleglycerol-phosphate) (rxn30979_c), EC 4.2.1.122, 4.2.1.20
   L-Serine + indol => L-Tryptophan + H2O  (cytosol)
   Genes: hpyb:HPOKI102_06770 or hpyb:HPOKI102_06775

16. Chorismate Pyruvate-Lyase (Amino-Accepting; Anthranilate-Forming) (rxn32242_c), EC 4.1.3.27
   NH3 + Chorismate => H2O + Pyruvate + H+ + Anthranilate  (cytosol)
   Genes: hpy:HP1282 or hpyl:HPOK310_1173 or hpyb:HPOKI102_06795

17. Dahpsyn-Rxn.N (rxn38069_c), EC 2.5.1.54, 4.1.2.15
   H2O + Phosphoenolpyruvate + D-Erythrose4-phosphate => Phosphate + DAHP  (cytosol)
   Genes: hpyb:HPOKI102_00960

18. 3-Dehydroquinate-Synthase-Rxn.D (rxn32559_c), EC 4.2.3.4
   DAHP => Phosphate + 5-Dehydroquinate  (cytosol)
   Genes: hpyb:HPOKI102_01720

Genes: hpyb:HPOKI102_06785, daa:AKL17_1428, hpyb:HPOKI102_03695, hpyb:HPOKI102_02350, hpyb:HPOKI102_01760, rar:RIA_1481, hpyb:HPOKI102_05530, hpyb:HPOKI102_01685, hpyb:HPOKI102_06780, hpy:HP1282, hpyl:HPOK310_1173, hpyb:HPOKI102_06795, hpyb:HPOKI102_06630, pge:LG71_10090, ipo:Ilyop_1568, hpyb:HPOKI102_01720, hpyb:HPOKI102_01085, hpyb:HPOKI102_06770, hpyb:HPOKI102_06775, hpyb:HPOKI102_00960, hpyb:HPOKI102_00375